Pathway: Biosynthesis of cofactors - Nitrosomonas sp. AL212
KEGG pathway nit01240
Organism: Nitrosomonas sp. AL212 (Prokaryotes > Bacteria > Betaproteobacteria > Nitrosomonas)
Genes are placed on KEGG's reference pathway by orthology. The organism may not use every step.
Class: Pathway map

[Heme biosynthesis, plants and bacteria, glutamate => heme (module M00121, complete in this genome)]
1. L-Glutamate => L-Glutamyl-tRNA(Glu). tRNA(Glu) + L-Glutamate + ATP <=> L-Glutamyl-tRNA(Glu) + Diphosphate + AMP (R05578, EC 6.1.1.17). Catalysed by glutamyl-tRNA synthetase: NAL212_0934.
2. L-Glutamyl-tRNA(Glu) => (S)-4-Amino-5-oxopentanoate. L-Glutamyl-tRNA(Glu) + NADPH + H+ <=> (S)-4-Amino-5-oxopentanoate + tRNA(Glu) + NADP+ (R04109, EC 1.2.1.70). Catalysed by glutamyl-tRNA reductase: NAL212_1031.
3. (S)-4-Amino-5-oxopentanoate => 5-Aminolevulinate. 5-Aminolevulinate <=> (S)-4-Amino-5-oxopentanoate (R02272, EC 5.4.3.8). Catalysed by glutamate-1-semialdehyde 2,1-aminomutase: NAL212_0555.
4. 5-Aminolevulinate => Porphobilinogen. 2 5-Aminolevulinate <=> Porphobilinogen + 2 H2O (R00036, EC 4.2.1.24). Catalysed by porphobilinogen synthase: NAL212_1165.
5. Porphobilinogen => Hydroxymethylbilane. 4 Porphobilinogen + H2O <=> Hydroxymethylbilane + 4 Ammonia (R00084, EC 2.5.1.61). Catalysed by hydroxymethylbilane synthase: NAL212_0448.
6. Hydroxymethylbilane => Uroporphyrinogen III. Hydroxymethylbilane <=> Uroporphyrinogen III + H2O (R03165, EC 4.2.1.75). Catalysed by uroporphyrinogen-III synthase: NAL212_0447.
7. Uroporphyrinogen III => Coproporphyrinogen III. Uroporphyrinogen III <=> Coproporphyrinogen III + 4 CO2 (R03197, EC 4.1.1.37). Catalysed by uroporphyrinogen decarboxylase: NAL212_2832.
8. Coproporphyrinogen III => Protoporphyrinogen IX. Coproporphyrinogen III + Oxygen <=> Protoporphyrinogen IX + 2 CO2 + 2 H2O (R03220, EC 1.3.3.3). Catalysed by coproporphyrinogen III oxidase: NAL212_2458. Alternatively: Coproporphyrinogen III + 2 S-Adenosyl-L-methionine <=> Protoporphyrinogen IX + 2 CO2 + 2 L-Methionine + 2 5'-Deoxyadenosine (R06895, EC 1.3.98.3). Catalysed by oxygen-independent coproporphyrinogen III oxidase: NAL212_3122.
9. Protoporphyrinogen IX => Protoporphyrin. Protoporphyrinogen IX + 3 Acceptor <=> Protoporphyrin + 3 Reduced acceptor (R12605, EC 1.3.99.-). Catalysed by protoporphyrinogen IX oxidase: NAL212_2375.
10. Protoporphyrin => Heme. Protoporphyrin + Fe2+ <=> Heme + 2 H+ (R00310, EC 4.98.1.1). Catalysed by protoporphyrin/coproporphyrin ferrochelatase: NAL212_1819.

[Pimeloyl-ACP biosynthesis, BioC-BioH pathway, malonyl-ACP => pimeloyl-ACP (module M00572, complete in this genome)]
1. Malonyl-[acyl-carrier protein] => Malonyl-[acp] methyl ester. S-Adenosyl-L-methionine + Malonyl-[acyl-carrier protein] <=> S-Adenosyl-L-homocysteine + Malonyl-[acp] methyl ester (R09543, EC 2.1.1.197). Catalysed by malonyl-CoA O-methyltransferase: NAL212_1177.
2. Malonyl-[acp] methyl ester => 3-Ketoglutaryl-[acp] methyl ester. Malonyl-[acp] methyl ester + Malonyl-[acyl-carrier protein] <=> 3-Ketoglutaryl-[acp] methyl ester + CO2 + Acyl-carrier protein (R10115, EC 2.3.1.179). Catalysed by 3-oxoacyl-[acyl-carrier-protein] synthase II: NAL212_0672, NAL212_1587.
3. 3-Ketoglutaryl-[acp] methyl ester => 3-Hydroxyglutaryl-[acp] methyl ester. 3-Ketoglutaryl-[acp] methyl ester + NADPH + H+ <=> 3-Hydroxyglutaryl-[acp] methyl ester + NADP+ (R10116, EC 1.1.1.100). Catalysed by 3-oxoacyl-[acyl-carrier protein] reductase: NAL212_0670, NAL212_1521.
4. 3-Hydroxyglutaryl-[acp] methyl ester => Enoylglutaryl-[acp] methyl ester. 3-Hydroxyglutaryl-[acp] methyl ester <=> Enoylglutaryl-[acp] methyl ester + H2O (R10117, EC 4.2.1.59). Catalysed by 3-hydroxyacyl-[acyl-carrier-protein] dehydratase: NAL212_3134.
5. Enoylglutaryl-[acp] methyl ester => Glutaryl-[acp] methyl ester. Enoylglutaryl-[acp] methyl ester + NADPH + H+ <=> Glutaryl-[acp] methyl ester + NADP+ (R10118, EC 1.3.1.10). Catalysed by enoyl-[acyl-carrier protein] reductase I: NAL212_2150.
6. Glutaryl-[acp] methyl ester => 3-Ketopimeloyl-[acp] methyl ester. Glutaryl-[acp] methyl ester + Malonyl-[acyl-carrier protein] <=> 3-Ketopimeloyl-[acp] methyl ester + CO2 + Acyl-carrier protein (R10119, EC 2.3.1.179). Catalysed by 3-oxoacyl-[acyl-carrier-protein] synthase II: NAL212_0672, NAL212_1587.
7. 3-Ketopimeloyl-[acp] methyl ester => 3-Hydroxypimeloyl-[acp] methyl ester. 3-Ketopimeloyl-[acp] methyl ester + NADPH + H+ <=> 3-Hydroxypimeloyl-[acp] methyl ester + NADP+ (R10120, EC 1.1.1.100). Catalysed by 3-oxoacyl-[acyl-carrier protein] reductase: NAL212_0670, NAL212_1521.
8. 3-Hydroxypimeloyl-[acp] methyl ester => Enoylpimeloyl-[acp] methyl ester. 3-Hydroxypimeloyl-[acp] methyl ester <=> Enoylpimeloyl-[acp] methyl ester + H2O (R10121, EC 4.2.1.59). Catalysed by 3-hydroxyacyl-[acyl-carrier-protein] dehydratase: NAL212_3134.
9. Enoylpimeloyl-[acp] methyl ester => Pimeloyl-[acyl-carrier protein] methyl ester. Enoylpimeloyl-[acp] methyl ester + NADPH + H+ <=> Pimeloyl-[acyl-carrier protein] methyl ester + NADP+ (R10122, EC 1.3.1.10). Catalysed by enoyl-[acyl-carrier protein] reductase I: NAL212_2150.
10. Pimeloyl-[acyl-carrier protein] methyl ester => Pimeloyl-[acyl-carrier protein]. Pimeloyl-[acyl-carrier protein] methyl ester + H2O <=> Pimeloyl-[acyl-carrier protein] + Methanol (R09725, EC 3.1.1.85). Catalysed by pimeloyl-[acyl-carrier protein] methyl ester esterase: NAL212_1176.

[Ubiquinone biosynthesis, prokaryotes, chorismate (+ polyprenyl-PP) => ubiquinol (module M00117, complete in this genome)]
1. Chorismate <=> 4-Hydroxybenzoate. 4-Hydroxybenzoate + Pyruvate <=> Chorismate (R01302, EC 4.1.3.40). Catalysed by chorismate lyase: NAL212_0820.
2. 4-Hydroxybenzoate + all-trans-Polyprenyl diphosphate => 4-Hydroxy-3-polyprenylbenzoate. all-trans-Polyprenyl diphosphate + 4-Hydroxybenzoate <=> 4-Hydroxy-3-polyprenylbenzoate + Diphosphate (R05000, EC 2.5.1.39). Catalysed by 4-hydroxybenzoate polyprenyltransferase: NAL212_0821.
3. 4-Hydroxy-3-polyprenylbenzoate => 2-Polyprenylphenol. 2-Polyprenylphenol + CO2 <=> 4-Hydroxy-3-polyprenylbenzoate (R04985, EC 4.1.1.98). Catalysed by 4-hydroxy-3-polyprenylbenzoate decarboxylase: NAL212_0822; flavin prenyltransferase: NAL212_2110.
4. 2-Polyprenylphenol => 2-Polyprenyl-6-hydroxyphenol. 2-Polyprenylphenol + NADPH + H+ + Oxygen <=> 2-Polyprenyl-6-hydroxyphenol + NADP+ + H2O (R08768, EC 1.14.13.240). Catalysed by 2-polyprenylphenol 6-hydroxylase: NAL212_0631.
5. 2-Polyprenyl-6-hydroxyphenol => 2-Polyprenyl-6-methoxyphenol. 2-Polyprenyl-6-hydroxyphenol + S-Adenosyl-L-methionine <=> 2-Polyprenyl-6-methoxyphenol + S-Adenosyl-L-homocysteine (R08769, EC 2.1.1.222). Catalysed by 2-polyprenyl-6-hydroxyphenyl methylase / 3-demethylubiquinone-9 3-methyltransferase: NAL212_1436.
6. 2-Polyprenyl-6-methoxyphenol => 2-Methoxy-6-all-trans-polyprenyl-1,4-benzoquinol. 2-Polyprenyl-6-methoxyphenol + Oxygen <=> 2-Methoxy-6-all-trans-polyprenyl-1,4-benzoquinol + H2O (R12658, EC 1.14.13.-). Catalysed by 2-octaprenyl-6-methoxyphenol hydroxylase: NAL212_1726.
7. 2-Methoxy-6-all-trans-polyprenyl-1,4-benzoquinol => 5-Methoxy-2-methyl-3-(all-trans-polyprenyl)benzene-1,4-diol. S-Adenosyl-L-methionine + 2-Methoxy-6-all-trans-polyprenyl-1,4-benzoquinol <=> S-Adenosyl-L-homocysteine + 5-Methoxy-2-methyl-3-(all-trans-polyprenyl)benzene-1,4-diol (R09737, EC 2.1.1.201). Catalysed by demethylmenaquinone methyltransferase / 2-methoxy-6-polyprenyl-1,4-benzoquinol methylase: NAL212_2338.
8. 5-Methoxy-2-methyl-3-(all-trans-polyprenyl)benzene-1,4-diol => 3-Demethylubiquinol. 5-Methoxy-2-methyl-3-(all-trans-polyprenyl)benzene-1,4-diol + Reduced acceptor + Oxygen <=> 3-Demethylubiquinol + Acceptor + H2O (R12067, EC 1.14.99.60). Catalysed by 3-demethoxyubiquinol 3-hydroxylase: NAL212_0754.
9. 3-Demethylubiquinol => Ubiquinol. S-Adenosyl-L-methionine + 3-Demethylubiquinol <=> S-Adenosyl-L-homocysteine + Ubiquinol (R12657, EC 2.1.1.64). Catalysed by 2-polyprenyl-6-hydroxyphenyl methylase / 3-demethylubiquinone-9 3-methyltransferase: NAL212_1436.

[Siroheme biosynthesis, glutamyl-tRNA => siroheme (module M00846, complete in this genome)]
1. L-Glutamyl-tRNA(Glu) => (S)-4-Amino-5-oxopentanoate. Reaction R04109 (NAL212_1031), as in step 2 of module M00121.
2. (S)-4-Amino-5-oxopentanoate => 5-Aminolevulinate. Reaction R02272 (NAL212_0555), as in step 3 of module M00121.
3. 5-Aminolevulinate => Porphobilinogen. Reaction R00036 (NAL212_1165), as in step 4 of module M00121.
4. Porphobilinogen => Hydroxymethylbilane. Reaction R00084 (NAL212_0448), as in step 5 of module M00121.
5. Hydroxymethylbilane => Uroporphyrinogen III. Reaction R03165 (NAL212_0447), as in step 6 of module M00121.
6. Uroporphyrinogen III => Precorrin 2. 2 S-Adenosyl-L-methionine + Uroporphyrinogen III <=> 2 S-Adenosyl-L-homocysteine + Precorrin 2 (R03194, EC 2.1.1.107). Catalysed by uroporphyrin-III C-methyltransferase / precorrin-2 dehydrogenase / sirohydrochlorin ferrochelatase: NAL212_2083.
7. Precorrin 2 => Sirohydrochlorin. Precorrin 2 + NAD+ <=> Sirohydrochlorin + NADH + H+ (R03947, EC 1.3.1.76). Catalysed by uroporphyrin-III C-methyltransferase / precorrin-2 dehydrogenase / sirohydrochlorin ferrochelatase: NAL212_2083.
8. Sirohydrochlorin => Siroheme. Siroheme + 2 H+ <=> Fe2+ + Sirohydrochlorin (R02864, EC 4.99.1.4). Catalysed by uroporphyrin-III C-methyltransferase / precorrin-2 dehydrogenase / sirohydrochlorin ferrochelatase: NAL212_2083.

[Tetrahydrofolate biosynthesis, GTP => THF (module M00126, complete in this genome)]
1. GTP => Formamidopyrimidine nucleoside triphosphate. GTP + H2O <=> Formamidopyrimidine nucleoside triphosphate (R00428, EC 3.5.4.16). Catalysed by GTP cyclohydrolase IB: NAL212_2662.
2. Formamidopyrimidine nucleoside triphosphate => 2,5-Diaminopyrimidine nucleoside triphosphate. Formamidopyrimidine nucleoside triphosphate + H2O <=> 2,5-Diaminopyrimidine nucleoside triphosphate + Formate (R05046, EC 3.5.4.16). Catalysed by GTP cyclohydrolase IB: NAL212_2662.
3. 2,5-Diaminopyrimidine nucleoside triphosphate <=> 2,5-Diamino-6-(5'-triphosphoryl-3',4'-trihydroxy-2'-oxopentyl)-amino-4-oxopyrimidine (R05048, EC 3.5.4.16). Catalysed by GTP cyclohydrolase IB: NAL212_2662.
4. 2,5-Diamino-6-(5'-triphosphoryl-3',4'-trihydroxy-2'-oxopentyl)-amino-4-oxopyrimidine => 7,8-Dihydroneopterin 3'-triphosphate. 7,8-Dihydroneopterin 3'-triphosphate + H2O <=> 2,5-Diamino-6-(5'-triphosphoryl-3',4'-trihydroxy-2'-oxopentyl)-amino-4-oxopyrimidine (R04639, EC 3.5.4.16). Catalysed by GTP cyclohydrolase IB: NAL212_2662.
5. 7,8-Dihydroneopterin 3'-triphosphate => Dihydroneopterin phosphate. 7,8-Dihydroneopterin 3'-triphosphate + H2O <=> Dihydroneopterin phosphate + Diphosphate (R04638, EC 3.6.1.67). Catalysed by dihydroneopterin triphosphate diphosphatase: NAL212_2038.
6. Dihydroneopterin phosphate => 7,8-Dihydroneopterin. Reaction R04621. No gene is listed for this step.
7. 7,8-Dihydroneopterin => 6-(Hydroxymethyl)-7,8-dihydropterin. 7,8-Dihydroneopterin <=> Glycolaldehyde + 6-(Hydroxymethyl)-7,8-dihydropterin (R03504, EC 4.1.2.25). Catalysed by 7,8-dihydroneopterin aldolase/epimerase/oxygenase: NAL212_0416.
8. 6-(Hydroxymethyl)-7,8-dihydropterin => 6-Hydroxymethyl-7,8-dihydropterin diphosphate. ATP + 6-(Hydroxymethyl)-7,8-dihydropterin <=> AMP + 6-Hydroxymethyl-7,8-dihydropterin diphosphate (R03503, EC 2.7.6.3). Catalysed by 2-amino-4-hydroxy-6-hydroxymethyldihydropteridine diphosphokinase: NAL212_3193.
9. From the product of step 7: 6-(Hydroxymethyl)-7,8-dihydropterin => Dihydropteroate. 6-(Hydroxymethyl)-7,8-dihydropterin + 4-Aminobenzoate <=> Dihydropteroate + H2O (R03066, EC 2.5.1.15). Catalysed by dihydropteroate synthase: NAL212_2079.
10. From the product of step 8: 6-Hydroxymethyl-7,8-dihydropterin diphosphate => Dihydropteroate. 6-Hydroxymethyl-7,8-dihydropterin diphosphate + 4-Aminobenzoate <=> Diphosphate + Dihydropteroate (R03067, EC 2.5.1.15). Catalysed by dihydropteroate synthase: NAL212_2079.
11. Dihydropteroate => Dihydrofolate. ATP + Dihydropteroate + L-Glutamate <=> ADP + Orthophosphate + Dihydrofolate (R02237, EC 6.3.2.12, 6.3.2.17). Catalysed by dihydrofolate synthase / folylpolyglutamate synthase: NAL212_0981.
12. Dihydrofolate <=> Tetrahydrofolate. Tetrahydrofolate + NAD+ <=> Dihydrofolate + NADH + H+ (R00936, EC 1.5.1.3). Catalysed by dihydrofolate reductase: NAL212_1079. Alternatively: Tetrahydrofolate + NADP+ <=> Dihydrofolate + NADPH + H+ (R00939, EC 1.5.1.3). Catalysed by dihydrofolate reductase: NAL212_1079.

[Pyrimidine ribonucleotide biosynthesis, UMP => UDP/UTP,CDP/CTP (module M00052, complete in this genome)]
1. UMP <=> UDP. ATP + UMP <=> ADP + UDP (R00158, EC 2.7.4.22). Catalysed by uridylate kinase: NAL212_3126.
2. UDP <=> UTP. ATP + UDP <=> ADP + UTP (R00156, EC 2.7.4.6). Catalysed by nucleoside-diphosphate kinase: NAL212_1223.
3. UTP => CTP. ATP + UTP + Ammonia <=> ADP + Orthophosphate + CTP (R00571, EC 6.3.4.2). Catalysed by CTP synthase: NAL212_1855. Alternatively: ATP + UTP + L-Glutamine + H2O <=> ADP + Orthophosphate + CTP + L-Glutamate (R00573, EC 6.3.4.2). Catalysed by CTP synthase: NAL212_1855.
4. CTP <=> CDP. ATP + CDP <=> ADP + CTP (R00570, EC 2.7.4.6). Catalysed by nucleoside-diphosphate kinase: NAL212_1223.

[NAD biosynthesis, aspartate => quinolinate => NAD (module M00115, complete in this genome)]
1. L-Aspartate => Iminoaspartate. L-Aspartate + Oxygen <=> Iminoaspartate + Hydrogen peroxide (R00481, EC 1.4.3.16). Catalysed by L-aspartate oxidase: NAL212_1014.
2. Iminoaspartate => Quinolinate. Quinolinate + 2 H2O + Orthophosphate <=> Iminoaspartate + Glycerone phosphate (R04292, EC 2.5.1.72). Catalysed by quinolinate synthase: NAL212_2118.
3. Quinolinate => Nicotinate D-ribonucleotide. Nicotinate D-ribonucleotide + Diphosphate + CO2 <=> Quinolinate + 5-Phospho-alpha-D-ribose 1-diphosphate (R03348, EC 2.4.2.19). Catalysed by nicotinate-nucleotide pyrophosphorylase (carboxylating): NAL212_2084.
4. Nicotinate D-ribonucleotide => Deamino-NAD+. ATP + Nicotinate D-ribonucleotide <=> Diphosphate + Deamino-NAD+ (R03005, EC 2.7.7.18). Catalysed by nicotinate-nucleotide adenylyltransferase: NAL212_1582.
5. Deamino-NAD+ => NAD+. ATP + Deamino-NAD+ + L-Glutamine + H2O <=> AMP + Diphosphate + NAD+ + L-Glutamate (R00257, EC 6.3.5.1). Catalysed by NAD+ synthase (glutamine-hydrolysing): NAL212_0852.

[Coenzyme A biosynthesis, pantothenate => CoA (module M00120, complete in this genome)]
1. Pantothenate => D-4'-Phosphopantothenate. ATP + Pantothenate <=> ADP + D-4'-Phosphopantothenate (R03018, EC 2.7.1.33). Catalysed by type III pantothenate kinase: NAL212_1163.
2. D-4'-Phosphopantothenate => (R)-4'-Phosphopantothenoyl-L-cysteine. CTP + D-4'-Phosphopantothenate + L-Cysteine <=> CMP + Diphosphate + (R)-4'-Phosphopantothenoyl-L-cysteine (R04231, EC 6.3.2.5). Catalysed by phosphopantothenoylcysteine decarboxylase / phosphopantothenate---cysteine ligase: NAL212_1453.
3. (R)-4'-Phosphopantothenoyl-L-cysteine => Pantetheine 4'-phosphate. (R)-4'-Phosphopantothenoyl-L-cysteine <=> Pantetheine 4'-phosphate + CO2 (R03269, EC 4.1.1.36). Catalysed by phosphopantothenoylcysteine decarboxylase / phosphopantothenate---cysteine ligase: NAL212_1453.
4. Pantetheine 4'-phosphate => Dephospho-CoA. ATP + Pantetheine 4'-phosphate <=> Diphosphate + Dephospho-CoA (R03035, EC 2.7.7.3). Catalysed by pantetheine-phosphate adenylyltransferase: NAL212_0452.
5. Dephospho-CoA => CoA. ATP + Dephospho-CoA <=> ADP + CoA (R00130, EC 2.7.1.24). Catalysed by dephospho-CoA kinase: NAL212_0441.

[Biotin biosynthesis, pimeloyl-ACP/CoA => biotin (module M00123, complete in this genome)]
1. Pimeloyl-[acyl-carrier protein] => 8-Amino-7-oxononanoate. Pimeloyl-[acyl-carrier protein] + L-Alanine <=> 8-Amino-7-oxononanoate + Acyl-carrier protein + CO2 (R10124, EC 2.3.1.47). Catalysed by 8-amino-7-oxononanoate synthase: NAL212_0310, NAL212_1175.
2. New starting compound: Pimeloyl-CoA => 8-Amino-7-oxononanoate. Pimeloyl-CoA + L-Alanine <=> 8-Amino-7-oxononanoate + CoA + CO2 (R03210, EC 2.3.1.47). Catalysed by 8-amino-7-oxononanoate synthase: NAL212_0310, NAL212_1175.
3. 8-Amino-7-oxononanoate => 7,8-Diaminononanoate. S-Adenosyl-L-methionine + 8-Amino-7-oxononanoate <=> S-Adenosyl-4-methylthio-2-oxobutanoate + 7,8-Diaminononanoate (R03231, EC 2.6.1.62). Catalysed by adenosylmethionine---8-amino-7-oxononanoate aminotransferase: NAL212_1873.
4. 7,8-Diaminononanoate => Dethiobiotin. ATP + 7,8-Diaminononanoate + CO2 <=> ADP + Orthophosphate + Dethiobiotin (R03182, EC 6.3.3.3). Catalysed by dethiobiotin synthetase: NAL212_1178.
5. Dethiobiotin => Biotin. Dethiobiotin + Sulfur donor + 2 S-Adenosyl-L-methionine + 2 e- + 2 H+ <=> Biotin + 2 L-Methionine + 2 5'-Deoxyadenosine (R01078, EC 2.8.1.6). Catalysed by biotin synthase: NAL212_1174.

[Adenine ribonucleotide biosynthesis, IMP => ADP,ATP (module M00049, complete in this genome)]
1. IMP => N6-(1,2-Dicarboxyethyl)-AMP. GTP + IMP + L-Aspartate <=> GDP + Orthophosphate + N6-(1,2-Dicarboxyethyl)-AMP (R01135, EC 6.3.4.4). Catalysed by adenylosuccinate synthase: NAL212_2168.
2. N6-(1,2-Dicarboxyethyl)-AMP => AMP. N6-(1,2-Dicarboxyethyl)-AMP <=> Fumarate + AMP (R01083, EC 4.3.2.2). Catalysed by adenylosuccinate lyase: NAL212_1279.
3. AMP => ADP. ATP + AMP <=> 2 ADP (R00127, EC 2.7.4.3). Catalysed by adenylate kinase: NAL212_2936.
4. ADP => ATP. ATP + NDP <=> ADP + Nucleoside triphosphate (R00331, EC 2.7.4.6). Catalysed by nucleoside-diphosphate kinase: NAL212_1223.

[Lipoic acid biosynthesis, plants and bacteria, octanoyl-ACP => dihydrolipoyl-E2/H (module M00881, complete in this genome)]
1. Octanoyl-[acp] => [Lipoyl-carrier protein E2]-N6-octanoyl-L-lysine. Octanoyl-[acp] + Lipoyl-carrier protein E2 <=> [Lipoyl-carrier protein E2]-N6-octanoyl-L-lysine + Acyl-carrier protein (R12427, EC 2.3.1.181). Catalysed by lipoyl(octanoyl) transferase: NAL212_2328.
2. [Lipoyl-carrier protein E2]-N6-octanoyl-L-lysine => Enzyme N6-(dihydrolipoyl)lysine. [Lipoyl-carrier protein E2]-N6-octanoyl-L-lysine + [Fe-S] cluster scaffold protein carrying a [4Fe-4S]2+ cluster + 2 S-Adenosyl-L-methionine + 2 Reduced [2Fe-2S] ferredoxin + 8 H+ <=> Enzyme N6-(dihydrolipoyl)lysine + [Fe-S] cluster scaffold protein + 2 Hydrogen sulfide + 4 Fe2+ + 2 L-Methionine + 2 5'-Deoxyadenosine + 2 Oxidized [2Fe-2S] ferredoxin (R12423, EC 2.8.1.8). Catalysed by lipoyl synthase: NAL212_2329.
3. From the substrate of step 1: Octanoyl-[acp] => [Glycine cleavage system H]-N6-octanoyl-L-lysine. Octanoyl-[acp] + Glycine cleavage system H <=> [Glycine cleavage system H]-N6-octanoyl-L-lysine + Acyl-carrier protein (R12428, EC 2.3.1.181). Catalysed by lipoyl(octanoyl) transferase: NAL212_2328.
4. [Glycine cleavage system H]-N6-octanoyl-L-lysine => Dihydrolipoylprotein. [Glycine cleavage system H]-N6-octanoyl-L-lysine + [Fe-S] cluster scaffold protein carrying a [4Fe-4S]2+ cluster + 2 S-Adenosyl-L-methionine + 2 Reduced [2Fe-2S] ferredoxin + 8 H+ <=> Dihydrolipoylprotein + [Fe-S] cluster scaffold protein + 2 Hydrogen sulfide + 4 Fe2+ + 2 L-Methionine + 2 5'-Deoxyadenosine + 2 Oxidized [2Fe-2S] ferredoxin (R12424, EC 2.8.1.8). Catalysed by lipoyl synthase: NAL212_2329.

[Glutathione biosynthesis, glutamate => glutathione (module M00118, complete in this genome)]
1. L-Glutamate => gamma-L-Glutamyl-L-cysteine. ATP + L-Glutamate + L-Cysteine <=> ADP + Orthophosphate + gamma-L-Glutamyl-L-cysteine (R00894, EC 6.3.2.2). Catalysed by glutamate---cysteine ligase: NAL212_2393.
2. gamma-L-Glutamyl-L-cysteine => Glutathione. ATP + gamma-L-Glutamyl-L-cysteine + Glycine <=> ADP + Orthophosphate + Glutathione (R00497, EC 6.3.2.3). Catalysed by glutathione synthase: NAL212_2394.

[Riboflavin biosynthesis, plants and bacteria, GTP => riboflavin/FMN/FAD (module M00125, partly present)]
1. GTP => 2,5-Diamino-6-(5-phospho-D-ribosylamino)pyrimidin-4(3H)-one. GTP + 4 H2O <=> Formate + 2,5-Diamino-6-(5-phospho-D-ribosylamino)pyrimidin-4(3H)-one + 2 Orthophosphate (R00425, EC 3.5.4.25). Catalysed by 3,4-dihydroxy 2-butanone 4-phosphate synthase / GTP cyclohydrolase II: NAL212_0463.
2. 2,5-Diamino-6-(5-phospho-D-ribosylamino)pyrimidin-4(3H)-one => 5-Amino-6-(5'-phosphoribosylamino)uracil. 2,5-Diamino-6-(5-phospho-D-ribosylamino)pyrimidin-4(3H)-one + H2O <=> 5-Amino-6-(5'-phosphoribosylamino)uracil + Ammonia (R03459, EC 3.5.4.26). Catalysed by diaminohydroxyphosphoribosylaminopyrimidine deaminase / 5-amino-6-(5-phosphoribosylamino)uracil reductase: NAL212_2906.
3. 5-Amino-6-(5'-phosphoribosylamino)uracil => 5-Amino-6-(5'-phospho-D-ribitylamino)uracil. 5-Amino-6-(5'-phospho-D-ribitylamino)uracil + NADP+ <=> 5-Amino-6-(5'-phosphoribosylamino)uracil + NADPH + H+ (R03458, EC 1.1.1.193). Catalysed by diaminohydroxyphosphoribosylaminopyrimidine deaminase / 5-amino-6-(5-phosphoribosylamino)uracil reductase: NAL212_2906.
4. 5-Amino-6-(5'-phospho-D-ribitylamino)uracil => 5-Amino-6-(1-D-ribitylamino)uracil. Reaction R07280. No gene is listed for this step.
5. New starting compound: D-Ribulose 5-phosphate => L-3,4-Dihydroxybutan-2-one 4-phosphate. D-Ribulose 5-phosphate <=> L-3,4-Dihydroxybutan-2-one 4-phosphate + Formate (R07281, EC 4.1.99.12). Catalysed by 3,4-dihydroxy 2-butanone 4-phosphate synthase / GTP cyclohydrolase II: NAL212_0463.
6. 5-Amino-6-(1-D-ribitylamino)uracil + L-3,4-Dihydroxybutan-2-one 4-phosphate => 6,7-Dimethyl-8-(D-ribityl)lumazine. 5-Amino-6-(1-D-ribitylamino)uracil + L-3,4-Dihydroxybutan-2-one 4-phosphate <=> 6,7-Dimethyl-8-(D-ribityl)lumazine + 2 H2O + Orthophosphate (R04457, EC 2.5.1.78). Catalysed by 6,7-dimethyl-8-ribityllumazine synthase: NAL212_0464.
7. 6,7-Dimethyl-8-(D-ribityl)lumazine => Riboflavin. 2 6,7-Dimethyl-8-(D-ribityl)lumazine <=> Riboflavin + 5-Amino-6-(1-D-ribitylamino)uracil (R00066, EC 2.5.1.9). Catalysed by riboflavin synthase: NAL212_0462.
8. Riboflavin => FMN. ATP + Riboflavin <=> ADP + FMN (R00549, EC 2.7.1.26). Catalysed by riboflavin kinase / FMN adenylyltransferase: NAL212_2288.
9. FMN => FAD. ATP + FMN <=> Diphosphate + FAD (R00161, EC 2.7.7.2). Catalysed by riboflavin kinase / FMN adenylyltransferase: NAL212_2288.

[De novo pyrimidine biosynthesis, glutamine (+ PRPP) => UMP (module M00051, partly present)]
1. L-Glutamine => Carbamoyl phosphate. 2 ATP + L-Glutamine + HCO3- + H2O <=> 2 ADP + Orthophosphate + L-Glutamate + Carbamoyl phosphate (R00575, EC 6.3.5.5). Catalysed by carbamoyl-phosphate synthase large subunit: NAL212_2074; carbamoyl-phosphate synthase small subunit: NAL212_2073.
2. Carbamoyl phosphate => N-Carbamoyl-L-aspartate. Carbamoyl phosphate + L-Aspartate <=> Orthophosphate + N-Carbamoyl-L-aspartate (R01397, EC 2.1.3.2). Catalysed by aspartate carbamoyltransferase catalytic subunit: NAL212_0758.
3. N-Carbamoyl-L-aspartate => (S)-Dihydroorotate. (S)-Dihydroorotate + H2O <=> N-Carbamoyl-L-aspartate (R01993, EC 3.5.2.3). Catalysed by dihydroorotase: NAL212_0759, NAL212_2323.
4. (S)-Dihydroorotate => Orotate. (S)-Dihydroorotate + Quinone <=> Orotate + Hydroquinone (R01868, EC 1.3.5.2). Catalysed by dihydroorotate dehydrogenase: NAL212_0203.
5. Orotate + 5-Phospho-alpha-D-ribose 1-diphosphate => Orotidine 5'-phosphate. Orotidine 5'-phosphate + Diphosphate <=> Orotate + 5-Phospho-alpha-D-ribose 1-diphosphate (R01870, EC 2.4.2.10). Catalysed by orotate phosphoribosyltransferase: NAL212_1256.
6. Orotidine 5'-phosphate => UMP. Orotidine 5'-phosphate <=> UMP + CO2 (R00965, EC 4.1.1.23). Catalysed by orotidine-5'-phosphate decarboxylase: NAL212_3001.

[Thiamine biosynthesis, prokaryotes, AIR (+ DXP/glycine) => TMP/TPP (module M00895, partly present)]
1. Sulfur-carrier protein => Adenylyl-[sulfur-carrier protein]. Reaction R07459. No gene is listed for this step.
2. Adenylyl-[sulfur-carrier protein] => Thiocarboxy-[sulfur-carrier protein]. Reaction R07461. No gene is listed for this step.
3. New starting compound: Glycine => Iminoglycine. Glycine + Oxygen <=> Iminoglycine + Hydrogen peroxide (R07463, EC 1.4.3.19). Catalysed by glycine oxidase: NAL212_2901.
4. 1-Deoxy-D-xylulose 5-phosphate + Iminoglycine + Thiocarboxy-[sulfur-carrier protein] => 2-[(2R,5Z)-2-Carboxy-4-methylthiazol-5(2H)-ylidene]ethyl phosphate. 1-Deoxy-D-xylulose 5-phosphate + Iminoglycine + Thiocarboxy-[sulfur-carrier protein] <=> 2-[(2R,5Z)-2-Carboxy-4-methylthiazol-5(2H)-ylidene]ethyl phosphate + Sulfur-carrier protein + 2 H2O (R10247, EC 2.8.1.10). Catalysed by thiazole synthase: NAL212_1399.
5. 2-[(2R,5Z)-2-Carboxy-4-methylthiazol-5(2H)-ylidene]ethyl phosphate => 2-(2-Carboxy-4-methylthiazol-5-yl)ethyl phosphate. Reaction R09977. No gene is listed for this step.
6. New starting compound: Aminoimidazole ribotide => 4-Amino-2-methyl-5-(phosphooxymethyl)pyrimidine. Aminoimidazole ribotide + S-Adenosyl-L-methionine <=> 4-Amino-2-methyl-5-(phosphooxymethyl)pyrimidine + 5'-Deoxyadenosine + L-Methionine + Formate + CO (R03472, EC 4.1.99.17). Catalysed by phosphomethylpyrimidine synthase: NAL212_3188.
7. 4-Amino-2-methyl-5-(phosphooxymethyl)pyrimidine => 4-Amino-5-hydroxymethyl-2-methylpyrimidine diphosphate. ATP + 4-Amino-2-methyl-5-(phosphooxymethyl)pyrimidine <=> ADP + 4-Amino-5-hydroxymethyl-2-methylpyrimidine diphosphate (R04509, EC 2.7.4.7). Catalysed by hydroxymethylpyrimidine/phosphomethylpyrimidine kinase: NAL212_0553.
8. 4-Amino-5-hydroxymethyl-2-methylpyrimidine diphosphate + 2-(2-Carboxy-4-methylthiazol-5-yl)ethyl phosphate => Thiamin monophosphate. 4-Amino-5-hydroxymethyl-2-methylpyrimidine diphosphate + 2-(2-Carboxy-4-methylthiazol-5-yl)ethyl phosphate <=> Thiamin monophosphate + Diphosphate + CO2 (R10712, EC 2.5.1.3). Catalysed by thiamine-phosphate pyrophosphorylase: NAL212_0554.
9. Thiamin monophosphate => Thiamin diphosphate. ATP + Thiamin monophosphate <=> ADP + Thiamin diphosphate (R00617, EC 2.7.4.16). Catalysed by thiamine-monophosphate kinase: NAL212_0466.

[Pantothenate biosynthesis, valine/L-aspartate => pantothenate (module M00119, partly present)]
1. L-Valine <=> 3-Methyl-2-oxobutanoic acid. L-Valine + 2-Oxoglutarate <=> 3-Methyl-2-oxobutanoic acid + L-Glutamate (R01214, EC 2.6.1.42). Catalysed by branched-chain amino acid aminotransferase: NAL212_0855.
2. 3-Methyl-2-oxobutanoic acid => 2-Dehydropantoate. 5,10-Methylenetetrahydrofolate + 3-Methyl-2-oxobutanoic acid + H2O <=> Tetrahydrofolate + 2-Dehydropantoate (R01226, EC 2.1.2.11). Catalysed by 3-methyl-2-oxobutanoate hydroxymethyltransferase: NAL212_3194.
3. 2-Dehydropantoate => (R)-Pantoate. (R)-Pantoate + NADP+ <=> 2-Dehydropantoate + NADPH + H+ (R02472, EC 1.1.1.169). Catalysed by 2-dehydropantoate 2-reductase: NAL212_1794.
4. New starting compound: L-Aspartate => beta-Alanine. Reaction R00489. No gene is listed for this step.
5. (R)-Pantoate + beta-Alanine => Pantothenate. ATP + (R)-Pantoate + beta-Alanine <=> AMP + Diphosphate + Pantothenate (R02473, EC 6.3.2.1). Catalysed by pantoate--beta-alanine ligase: NAL212_3195.

[Pyridoxal phosphate biosynthesis, erythrose-4P => pyridoxal-P (module M00124, partly present)]
1. D-Erythrose 4-phosphate <=> 4-Phospho-D-erythronate. Reaction R01825. No gene is listed for this step.
2. 4-Phospho-D-erythronate <=> 2-Oxo-3-hydroxy-4-phosphobutanoate. Reaction R04210. No gene is listed for this step.
3. 2-Oxo-3-hydroxy-4-phosphobutanoate <=> O-Phospho-4-hydroxy-L-threonine. O-Phospho-4-hydroxy-L-threonine + 2-Oxoglutarate <=> 2-Oxo-3-hydroxy-4-phosphobutanoate + L-Glutamate (R05085, EC 2.6.1.52). Catalysed by phosphoserine aminotransferase: NAL212_1124.
4. O-Phospho-4-hydroxy-L-threonine => 2-Amino-3-oxo-4-phosphonooxybutyrate. O-Phospho-4-hydroxy-L-threonine + NAD+ <=> 2-Amino-3-oxo-4-phosphonooxybutyrate + NADH + H+ (R05681, EC 1.1.1.262). Catalysed by 4-hydroxythreonine-4-phosphate dehydrogenase: NAL212_0826.
5. 2-Amino-3-oxo-4-phosphonooxybutyrate => 3-Amino-2-oxopropyl phosphate. 2-Amino-3-oxo-4-phosphonooxybutyrate <=> 3-Amino-2-oxopropyl phosphate + CO2 (R07406, EC 1.1.1.262). Catalysed by 4-hydroxythreonine-4-phosphate dehydrogenase: NAL212_0826.
6. 3-Amino-2-oxopropyl phosphate => Pyridoxine phosphate. 3-Amino-2-oxopropyl phosphate + 1-Deoxy-D-xylulose 5-phosphate <=> Pyridoxine phosphate + Orthophosphate + 2 H2O (R05838, EC 2.6.99.2). Catalysed by pyridoxine 5-phosphate synthase: NAL212_1025.
7. Pyridoxine phosphate => Pyridoxal phosphate. Reaction R00278. No gene is listed for this step.

[C1-unit interconversion, prokaryotes (module M00140, partly present)]
1. Tetrahydrofolate => 5,10-Methylenetetrahydrofolate. 5,10-Methylenetetrahydrofolate + Glycine + H2O <=> Tetrahydrofolate + L-Serine (R00945, EC 2.1.2.1). Catalysed by glycine hydroxymethyltransferase: NAL212_2908.
2. 5,10-Methylenetetrahydrofolate <=> 5,10-Methenyltetrahydrofolate. 5,10-Methylenetetrahydrofolate + NADP+ <=> 5,10-Methenyltetrahydrofolate + NADPH (R01220, EC 1.5.1.5). Catalysed by methylenetetrahydrofolate dehydrogenase (NADP+) / methenyltetrahydrofolate cyclohydrolase: NAL212_1579.
3. 5,10-Methenyltetrahydrofolate <=> 10-Formyltetrahydrofolate. 5,10-Methenyltetrahydrofolate + H2O <=> 10-Formyltetrahydrofolate + H+ (R01655, EC 3.5.4.9). Catalysed by methylenetetrahydrofolate dehydrogenase (NADP+) / methenyltetrahydrofolate cyclohydrolase: NAL212_1579.
4. 10-Formyltetrahydrofolate => Tetrahydrofolate. Reaction R00943. No gene is listed for this step.

[Further reactions]
- 1,4-Dihydroxy-2-naphthoyl-CoA => 1,4-Dihydroxy-2-naphthoate. 1,4-Dihydroxy-2-naphthoyl-CoA + H2O <=> 1,4-Dihydroxy-2-naphthoate + CoA (R07262, EC 3.1.2.28). Catalysed by 1,4-dihydroxy-2-naphthoyl-CoA hydrolase: NAL212_1598.
- Demethylmenaquinol => Menaquinol. Demethylmenaquinol + S-Adenosyl-L-methionine <=> Menaquinol + S-Adenosyl-L-homocysteine (R09736, EC 2.1.1.163). Catalysed by demethylmenaquinone methyltransferase / 2-methoxy-6-polyprenyl-1,4-benzoquinol methylase: NAL212_2338.
- Cob(II)yrinate a,c diamide => Adenosyl cobyrinate a,c diamide. 2 ATP + 2 Cob(II)yrinate a,c diamide + [Reduced NADPH---hemoprotein reductase] <=> 2 Triphosphate + 2 Adenosyl cobyrinate a,c diamide + [Oxidized NADPH---hemoprotein reductase] (R12184, EC 2.5.1.17). Catalysed by cob(I)alamin adenosyltransferase: NAL212_1567.
- N1-(5-Phospho-alpha-D-ribosyl)-5,6-dimethylbenzimidazole => alpha-Ribazole. N1-(5-Phospho-alpha-D-ribosyl)-5,6-dimethylbenzimidazole + H2O <=> alpha-Ribazole + Orthophosphate (R04594, EC 3.1.3.73). Catalysed by alpha-ribazole phosphatase: NAL212_0607.
- Coproporphyrin III => Fe-coproporphyrin III. Fe-coproporphyrin III + 2 H+ <=> Coproporphyrin III + Fe2+ (R11329, EC 4.99.1.9). Catalysed by protoporphyrin/coproporphyrin ferrochelatase: NAL212_1819.
- D-Glucose 1-phosphate => UDP-glucose. UTP + D-Glucose 1-phosphate <=> Diphosphate + UDP-glucose (R00289, EC 2.7.7.9). Catalysed by UTP--glucose-1-phosphate uridylyltransferase: NAL212_1830.
- 3-Aminopropanal => beta-Alanine. 3-Aminopropanal + NAD+ + H2O <=> beta-Alanine + NADH + H+ (R00904, EC 1.2.1.3). Catalysed by aldehyde dehydrogenase (NAD+): NAL212_2697.
- 8-Amino-7-(carboxyamino)nonanoate => Dethiobiotin. 8-Amino-7-(carboxyamino)nonanoate + ATP <=> Dethiobiotin + ADP + Orthophosphate (R12934, EC 6.3.3.3). Catalysed by dethiobiotin synthetase: NAL212_1178.
- Phylloquinone => Phylloquinol. Phylloquinone + NADH + H+ <=> Phylloquinol + NAD+ (R03816, EC 1.6.5.2). Catalysed by NAD(P)H dehydrogenase (quinone): NAL212_2691.
- Heme => Heme O. Heme + H2O + trans,trans-Farnesyl diphosphate <=> Heme O + Diphosphate (R07411, EC 2.5.1.141). Catalysed by heme o synthase: NAL212_0531.
- Heme O => Heme A. Heme O + H2O + 2 Acceptor <=> Heme A + 2 Reduced acceptor (R07412, EC 1.17.99.9). Catalysed by heme a synthase: NAL212_1989.
- GTP => 7,8-Dihydroneopterin 3'-triphosphate. GTP + H2O <=> 7,8-Dihydroneopterin 3'-triphosphate + Formate (R00424, EC 3.5.4.16). Catalysed by GTP cyclohydrolase IB: NAL212_2662.
- 7,8-Dihydroneopterin 3'-triphosphate => 6-Pyruvoyltetrahydropterin. 7,8-Dihydroneopterin 3'-triphosphate <=> 6-Pyruvoyltetrahydropterin + Triphosphate (R04286, EC 4.2.3.12). Catalysed by 6-pyruvoyltetrahydropterin/6-carboxytetrahydropterin synthase: NAL212_1518.
- 4-Methyl-5-(2-phosphooxyethyl)thiazole + 4-Amino-5-hydroxymethyl-2-methylpyrimidine diphosphate => Thiamin monophosphate. 4-Amino-5-hydroxymethyl-2-methylpyrimidine diphosphate + 4-Methyl-5-(2-phosphooxyethyl)thiazole <=> Diphosphate + Thiamin monophosphate (R03223, EC 2.5.1.3). Catalysed by thiamine-phosphate pyrophosphorylase: NAL212_0554.
- Menaquinone => Menaquinol. Menaquinone + H+ + NADH <=> Menaquinol + NAD+ (R02964, EC 1.6.5.2). Catalysed by NAD(P)H dehydrogenase (quinone): NAL212_2691.
- NAD+ => NADP+. ATP + NAD+ <=> ADP + NADP+ (R00104, EC 2.7.1.23). Catalysed by NAD+ kinase: NAL212_1817.
- Dihydrofolate <=> Folate. Dihydrofolate + NAD+ <=> Folate + NADH + H+ (R02235, EC 1.5.1.3). Catalysed by dihydrofolate reductase: NAL212_1079.
- Folate => Tetrahydrofolate. Tetrahydrofolate + 2 NAD+ <=> Folate + 2 NADH + 2 H+ (R00937, EC 1.5.1.3). Catalysed by dihydrofolate reductase: NAL212_1079.
- Tetrahydrofolate <=> THF-L-glutamate. ATP + Tetrahydrofolate + L-Glutamate <=> ADP + Orthophosphate + THF-L-glutamate (R00942, EC 6.3.2.17). Catalysed by dihydrofolate synthase / folylpolyglutamate synthase: NAL212_0981.
- Folate => Tetrahydrofolate. Tetrahydrofolate + 2 NADP+ <=> Folate + 2 NADPH + 2 H+ (R00940, EC 1.5.1.3). Catalysed by dihydrofolate reductase: NAL212_1079.
- Dihydrofolate <=> Folate. Dihydrofolate + NADP+ <=> Folate + NADPH + H+ (R02236, EC 1.5.1.3). Catalysed by dihydrofolate reductase: NAL212_1079.
- 4-Amino-5-hydroxymethyl-2-methylpyrimidine => 4-Amino-2-methyl-5-(phosphooxymethyl)pyrimidine. ATP + 4-Amino-5-hydroxymethyl-2-methylpyrimidine <=> ADP + 4-Amino-2-methyl-5-(phosphooxymethyl)pyrimidine (R03471, EC 2.7.1.49). Catalysed by hydroxymethylpyrimidine/phosphomethylpyrimidine kinase: NAL212_0553.
- Enzyme N6-(dihydrolipoyl)lysine <=> Enzyme N6-(lipoyl)lysine. Enzyme N6-(dihydrolipoyl)lysine + NAD+ <=> Enzyme N6-(lipoyl)lysine + NADH + H+ (R07618, EC 1.8.1.4). Catalysed by dihydrolipoyl dehydrogenase: NAL212_1028, NAL212_1335, NAL212_1391.
- L-Methionine => S-Adenosyl-L-methionine. Orthophosphate + Diphosphate + S-Adenosyl-L-methionine <=> ATP + L-Methionine + H2O (R00177, EC 2.5.1.6). Catalysed by S-adenosylmethionine synthetase: NAL212_1575.
- Cob(I)alamin => Cobamide coenzyme. ATP + Cob(I)alamin <=> Triphosphate + Cobamide coenzyme (R01492, EC 2.5.1.17). Catalysed by cob(I)alamin adenosyltransferase: NAL212_1567.
- Biopterin => Tetrahydrobiopterin. Tetrahydrobiopterin + 2 NADP+ <=> Biopterin + 2 NADPH + 2 H+ (R01812, EC 1.5.1.33). Catalysed by pteridine reductase: NAL212_0819.
- L-Cysteine => [Enzyme]-S-sulfanylcysteine. [Enzyme]-cysteine + L-Cysteine <=> [Enzyme]-S-sulfanylcysteine + L-Alanine (R07460, EC 2.8.1.7). Catalysed by cysteine desulfurase: NAL212_2880.
- Biopterin => 7,8-Dihydrobiopterin. 7,8-Dihydrobiopterin + NADP+ <=> Biopterin + NADPH + H+ (R12644, EC 1.5.1.33). Catalysed by pteridine reductase: NAL212_0819.
- 7,8-Dihydrobiopterin => Tetrahydrobiopterin. Tetrahydrobiopterin + NADP+ <=> 7,8-Dihydrobiopterin + NADPH + H+ (R11765, EC 1.5.1.3, 1.5.1.33). Catalysed by dihydrofolate reductase: NAL212_1079; pteridine reductase: NAL212_0819.
- THF-polyglutamate <=> THF-polyglutamate. ATP + THF-polyglutamate(n) + L-Glutamate <=> ADP + Orthophosphate + THF-polyglutamate(n+1) (R04241, EC 6.3.2.17). Catalysed by dihydrofolate synthase / folylpolyglutamate synthase: NAL212_0981.

[Modules complete in this genome]
- Tetrahydrofolate biosynthesis, GTP => THF (M00126)
- Adenine ribonucleotide biosynthesis, IMP => ADP,ATP (M00049)
- Pyrimidine ribonucleotide biosynthesis, UMP => UDP/UTP,CDP/CTP (M00052)
- NAD biosynthesis, aspartate => quinolinate => NAD (M00115)
- Ubiquinone biosynthesis, prokaryotes, chorismate (+ polyprenyl-PP) => ubiquinol (M00117)
- Glutathione biosynthesis, glutamate => glutathione (M00118)
- Coenzyme A biosynthesis, pantothenate => CoA (M00120)
- Heme biosynthesis, plants and bacteria, glutamate => heme (M00121)
- Biotin biosynthesis, pimeloyl-ACP/CoA => biotin (M00123)
- Pimeloyl-ACP biosynthesis, BioC-BioH pathway, malonyl-ACP => pimeloyl-ACP (M00572)
- Siroheme biosynthesis, glutamyl-tRNA => siroheme (M00846)
- Lipoic acid biosynthesis, plants and bacteria, octanoyl-ACP => dihydrolipoyl-E2/H (M00881)
